Tryptophan metabolism in Lactiplantibacillus plantarum
Subsystem of Lactobacillus plantarum strain 299v (Tjmoutinho/Lactobacillus), a genome-scale metabolic model of Lactiplantibacillus plantarum. It holds 3 reactions and 2 genes.
The model file names no subsystems; reactions are grouped by the subsystem or pathway that their identifiers have in BiGG, VMH, KEGG or MetaCyc, so a group may be only a fragment of its pathway.

1. rxn03366, EC 1.2.1.-
   H2O + NADP + 5-(2'-Formylethyl)-4,6-dihydroxypicolinate ⇌ NADPH + 2 H+ + 5-(2'-Carboxyethyl)-4,6-dihydroxypicolinate  (cytosol)
   Genes: 1590_._349_._peg_._2815

2. rxn03365, EC 1.2.1.-
   H2O + NAD + 5-(2'-Formylethyl)-4,6-dihydroxypicolinate ⇌ NADH + 2 H+ + 5-(2'-Carboxyethyl)-4,6-dihydroxypicolinate  (cytosol)
   Genes: 1590_._349_._peg_._2815

3. Indole-3-acetamide amidohydrolase, EC 3.5.1.4
   H2O + Indole-3-acetamide → NH3 + Indoleacetate  (cytosol)
   Genes: 1590_._349_._peg_._2025

Genes: 1590_._349_._peg_._2815, 1590_._349_._peg_._2025